AGORA2 Alistipes sp AL 1: Citric acid cycle
Organism: Alistipes sp AL 1
15 reactions and 12 genes.

1. aconitase (half-reaction A, Citrate hydro-lyase), EC 4.2.1.3
   Citrate <=> cis-Aconitate + H2O  (cytosol)
   MetaNetX MNXR443

2. aconitase (half-reaction B, Isocitrate hydro-lyase), EC 4.2.1.3
   cis-Aconitate + H2O <=> Isocitrate  (cytosol)
   MetaNetX MNXR30609

3. isocitrate dehydrogenase NAD, EC 1.1.1.41
   Isocitrate + NAD+ <=> 2-Oxoglutarate + CO2 + NADH  (cytosol)
   MetaNetX MNXR31728

4. isocitrate dehydrogenase (NADP), EC 1.1.1.42
   Isocitrate + NADP+ <=> 2-Oxoglutarate + CO2 + NADPH  (cytosol)

5. 2-oxoglutarate synthase (rev), EC 1.2.7.3
   CO2 + Reduced ferredoxin + Succinyl-CoA <=> 2-Oxoglutarate + CoA + Oxidized ferredoxin + H+  (cytosol)
   Genes: (TA91_RS11320 or TA91_RS00350) or TA91_RS11310 or (TA91_RS00345 or TA91_RS11315) or TA91_RS15250
   MetaNetX MNXR84838

6. Oxaloacetate synthase, reversible, EC 2.3.3.1, 2.3.3.3, 4.1.3.7
   Citrate + CoA + H+ <=> Acetyl-CoA + H2O + Oxaloacetate  (cytosol)
   MetaNetX MNXR1298

7. Malate Dehydrogenase, EC 1.1.1.299, 1.1.1.37
   L-malate + NAD+ <=> H+ + NADH + Oxaloacetate  (cytosol)
   Genes: TA91_RS08110 or TA91_RS08680
   Rhea 21435; KEGG R00342; MetaNetX MNXR101439

8. phosphoenolpyruvate carboxykinase, EC 4.1.1.49
   ATP + Oxaloacetate => ADP + CO2 + Phosphoenolpyruvate  (cytosol)
   Genes: TA91_RS09125

9. succinate dehyrdogenase, EC 1.3.99.1
   FADH2 + Ubiquinone-8 <=> FAD + Ubiquinol-8  (cytosol)
   Genes: TA91_RS13900 and TA91_RS13895
   MetaNetX MNXR84240

10. fumarate reductase, EC 1.3.99.1
   Fumarate + Menaquinol 8 => Menaquinone 8 + Succinate  (cytosol)
   Genes: TA91_RS13895 or (TA91_RS13900 and TA91_RS13895)
   MetaNetX MNXR26704

11. succinate dehydrogenase, EC 1.3.5.2
   FAD + Succinate <=> FADH2 + Fumarate  (cytosol)
   Genes: TA91_RS13895 and TA91_RS13900 and unknown gene
   MetaNetX MNXR82874

12. fumarate reductase, EC 1.3.99.1
   2-Demethylmenaquinol 8 + Fumarate => 2-Demethylmenaquinone 8 + Succinate  (cytosol)
   Genes: TA91_RS13895 or (TA91_RS13895 and TA91_RS13900)
   MetaNetX MNXR69006

13. succinate dehydrogenase (irreversible), EC 1.3.5.2
   Ubiquinone-8 + Succinate => Fumarate + Ubiquinol-8  (cytosol)
   Genes: TA91_RS13895 or (TA91_RS13895 and TA91_RS13900)
   MetaNetX MNXR69008

14. fumarate reductase, EC 1.3.99.1
   Fumarate + Ubiquinol-8 => Ubiquinone-8 + Succinate  (cytosol)

15. Fumarase, EC 4.2.1.2
   Fumarate + H2O <=> L-malate  (cytosol)
   Genes: TA91_RS08700
   Rhea 12463; KEGG R01082; MetaNetX MNXR99705